AGORA2 Escherichia coli DEC8A: Cholesterol metabolism
Organism: Escherichia coli DEC8A
5 reactions and 5 genes.

- Dimethylallyl diphosphate + Isopentenyl diphosphate => Geranyl diphosphate + Diphosphate in the cytosol. Dimethylallyltranstransferase (EC 2.5.1.1), encoded by ECDEC8A_RS08980 and (WP_000347235.1 or ECDEC8A_RS23055) and unknown genes.
- Geranyl diphosphate + Isopentenyl diphosphate => Farnesyl diphosphate + Diphosphate in the cytosol. Geranyltranstransferase (EC 2.5.1.10), encoded by unknown genes and (ECDEC8A_RS23055 or WP_000347235.1) and ECDEC8A_RS08980) or (WP_000347235.1 or ECDEC8A_RS23055).
- Farnesyl diphosphate + Isopentenyl diphosphate => 2-trans,6-trans,10-trans-geranylgeranyl diphosphate(3-) + Diphosphate in the cytosol. Farnesyltranstransferase (EC 2.5.1.29), encoded by ECDEC8A_RS08980.
- Farnesyl diphosphate + Isopentenyl diphosphate => Diphosphate + trans,trans,cis-Geranylgeranyl diphosphate in the cytosol. Farnesyltranstransferase (Trans, Trans, Cis-Geranylgeranyl Diphosphate-Generating) (EC 2.5.1.-), encoded by ECDEC8A_RS24685.
- proton + Nicotinamide adenine dinucleotide - reduced + O2 + squalene => (S)-2,3-epoxysqualene + Water + Nicotinamide adenine dinucleotide in the cytosol. Squalene epoxidase (nad[c]), encoded by WP_000649829.1.